One subsystem of The Consensus Genome-Scale Metabolic Model of Yeast (uditakankananonononono/weird-11-ai-evolved-biofactories), a genome-scale metabolic model of Saccharomyces cerevisiae S288C: 12 reactions and 3 genes.

1. Methionine aminopeptidase 2 (MAP 2) (MetAP 2) (EC 3.4.11.18) (Peptidase M)
   H2O + Met-Ala <-> L-methionine + L-alanine  (vacuole)
   Genes: MAP2 or MAP1
   Note: added after new annotation (PR #142)

2. Vacuolar aminopeptidase 1 (EC 3.4.11.22) (Aminopeptidase yscI) (Leucine aminopeptidase IV) (LAPIV) (Lysosomal aminopeptidase III) (Polypeptidase) (Vacuolar aminopeptidase I)
   H2O + Ala-Gly <-> L-alanine + L-glycine  (vacuole)
   Genes: APE1
   Note: added after new annotation (PR #142)

3. Vacuolar aminopeptidase 1 (EC 3.4.11.22) (Aminopeptidase yscI) (Leucine aminopeptidase IV) (LAPIV) (Lysosomal aminopeptidase III) (Polypeptidase) (Vacuolar aminopeptidase I)
   H2O + Ala-Leu <-> L-leucine + L-alanine  (vacuole)
   Genes: APE1
   Note: added after new annotation (PR #142)

4. dipeptidase, EC 3.4.13.18
   H2O + Gly-Met -> L-methionine + L-glycine  (vacuole)
   Note: added after the Biolog update (PR #149); rhea:37323;Gly-Met_N Source

5. dipeptidase, EC 3.4.13.18
   H2O + Ala-Asp -> L-aspartate + L-alanine  (vacuole)
   Note: added after the Biolog update (PR #149); rhea:37267;Ala-Asp_N Source

6. L-alanyl-gamma-L-glutamate peptidase, EC 3.4.13.18
   H2O + Ala-Glu -> L-glutamate + L-alanine  (vacuole)
   Note: added after the Biolog update (PR #149); rhea:29335;Ala-Glu_N Source

7. cytosol nonspecific dipeptidase, EC 3.4.13.18
   H2O + Ala-Gln -> L-glutamine + L-alanine  (vacuole)
   Note: added after the Biolog update (PR #149); rhea:37275;Ala-Gln_N Source

8. Cytosol non-specific dipeptidase, EC 3.4.13.18
   H2O + Ala-His -> L-histidine + L-alanine  (vacuole)
   Note: added after the Biolog update (PR #149); rhea:37283;Ala-His_N Source

9. Cytosol non-specific dipeptidase, EC 3.4.13.18
   H2O + Ala-Thr -> L-alanine + L-threonine  (vacuole)
   Note: added after the Biolog update (PR #149); rhea:37299;Ala-Thr_N Source

10. Cytosol non-specific dipeptidase, EC 3.4.13.18
   H2O + Gly-Asn -> L-asparagine + L-glycine  (vacuole)
   Note: added after the Biolog update (PR #149); rhea:37307;Gly-Asn_N Source

11. Cytosol non-specific dipeptidase, EC 3.4.13.18
   H2O + Gly-Gln -> L-glutamine + L-glycine  (vacuole)
   Note: added after the Biolog update (PR #149); rhea:37315;Gly-Gln_N Source

12. cytosol nonspecific dipeptidase, EC 3.4.13.18
   H2O + Gly-Glu -> L-glutamate + L-glycine  (vacuole)
   Note: added after the Biolog update (PR #149); rhea:36463;Gly-Glu_N Source

Genes: MAP2, MAP1, APE1

Subsystem: Dipeptidases